Retinol metabolism in Ralstonia solanacearum (strain GMI1000)
Subsystem of Path2Models BMID000000141032, a genome-scale metabolic model of Ralstonia solanacearum (strain GMI1000). It holds 3 reactions and 7 genes.
The model assigns no subsystems; reactions are grouped by the KEGG pathway of their KEGG reaction, so a group may be only a fragment of its pathway. Arrows are two-way because the pipeline did not curate directions.

reaction | equation | compartment | EC | gene rule | PMID
MNXR4592_i: retinol:NAD+ oxidoreductase | H(+) + NADH(2-) + retinal <=> all-trans-retinol + NAD(+) | intracellular | 1.1.1.1, 1.1.1.105 | RS00889 or RSc0181 or RSc0605 or RSc1505 or RSc3130 or RSp0069 | -
MNXR4593_i: retinol: NADP+ oxidoreductase | H(+) + retinal + NADPH <=> all-trans-retinol + NADP(+) | intracellular | 1.1.1.-, 1.1.1.105, 1.1.1.300 | RS00889 or RSc0181 or RSc0605 or RSc1505 or RSc3130 or RSp0069 | -
MNXR6164_i: retinyl-palmitate palmitohydrolase | H2O + all-trans-retinyl palmitate <=> H(+) + palmitate + all-trans-retinol | intracellular | 3.1.1.-, 3.1.1.1, 3.1.1.13, 3.1.1.21, 3.1.1.3, 3.1.1.64 | MetaCyc_GCVU_2635_MONOMER | -